Path2Models BMID000000142570: Glutathione metabolism
Organism: Pseudomonas putida (strain DOT-T1E)
15 reactions and 25 genes.
The model assigns no subsystems; reactions are grouped by the KEGG pathway of their KEGG reaction, so a group may be only a fragment of its pathway. Arrows are two-way because the pipeline did not curate directions.

- H(+) + 6-phospho-2-dehydro-D-gluconate(3-) + NADPH <=> 6-phosphonatooxy-D-gluconate + NADP(+) in the intracellular. 6-phospho-D-gluconate:NADP+ 2-oxidoreductase (EC 1.1.1.43), encoded by T1E_5148.
- CO(2) + D-ribulose 5-phosphate(2-) + NADPH <=> 6-phosphonatooxy-D-gluconate + NADP(+) in the intracellular. 6-phospho-D-gluconate:NADP+ 2-oxidoreductase (decarboxylating) (EC 1.1.1.-, 1.1.1.44), encoded by T1E_3299.
- H(+) + 6-O-phosphono-D-glucono-1,5-lactone + NADPH <=> NADP(+) + beta-D-glucose 6-phosphate(2-) in the intracellular. D-glucose-6-phosphate:NADP+ 1-oxidoreductase (EC 1.1.1.49), encoded by T1E_1999 or T1E_3298 or T1E_3962.
- CO(2) + 2-oxoglutarate + NADPH <=> NADP(+) + isocitrate(3-) in the intracellular. Isocitrate:NADP+ oxidoreductase (decarboxylating) (EC 1.1.1.42), encoded by T1E_0537 or T1E_0538.
- H(+) + glutathione disulfide(2-) + NADPH <=> NADP(+) + 2 glutathione in the intracellular. glutathione:NADP+ oxidoreductase (EC 1.6.4.2, 1.8.1.7), encoded by T1E_0339.
- hydrogen peroxide + 2 glutathione <=> glutathione disulfide(2-) + 2 H2O in the intracellular. glutathione:hydrogen-peroxide oxidoreductase (EC 1.11.1.9), encoded by T1E_1488 or T1E_2108 or T1E_3636.
- H(+) + glutathione + ADP + phosphate <=> glycine + ATP + L-gamma-glutamyl-L-cysteinate(1-) in the intracellular. gamma-L-glutamyl-L-cysteine:glycine ligase (ADP-forming) (EC 6.3.2.3), encoded by T1E_1112.
- H(+) + L-gamma-glutamyl-L-cysteinate(1-) + ADP + phosphate <=> ATP + L-cysteine zwitterion + L-glutamate in the intracellular. L-glutamate:L-cysteine gamma-ligase (ADP-forming) (EC 6.3.2.2), encoded by T1E_2974.
- H2O + L-cysteinylglycine <=> glycine + L-cysteine zwitterion in the intracellular. L-cysteinylglycine dipeptidase (EC 3.4.11.1, 3.4.11.2, 3.4.11.23, 3.4.13.-, 3.4.13.18, 3.4.13.3), encoded by T1E_3567 or T1E_1957.
- H2O + R-S-Cysteinylglycine <=> S-alkyl-L-cysteine + glycine in the intracellular. R04951 (EC 3.4.11.1, 3.4.11.2, 3.4.11.23, 3.4.13.-), encoded by T1E_3567 or T1E_1957.
- H2O + R-S-Glutathione <=> H(+) + R-S-Cysteinylglycine + L-glutamate in the intracellular. (5-Glutamyl)-peptide:amino-acid 5-glutamyltransferase (EC 2.3.2.2), encoded by T1E_0021 or T1E_0833.
- H2O + glutathione <=> L-cysteinylglycine + L-glutamate in the intracellular. glutathione gamma-glutamylaminopeptidase (EC 2.3.2.2, 3.4.11.4, 3.4.19.13), encoded by T1E_0021 or T1E_0833.
- H(+) + an L-amino acid + glutathione <=> 5-L-glutamyl amino acid + L-cysteinylglycine in the intracellular. glutathione:L-amino-acid 5-glutamyltransferase (EC 2.3.2.2), encoded by T1E_0021 or T1E_0833.
- hexyl group + R-S-Glutathione <=> glutathione + RX in the intracellular. RX:glutathione R-transferase (EC 2.5.1.18), encoded by T1E_0137 or T1E_2391 or T1E_2992 or T1E_3376 or T1E_3780 or T1E_4366 or T1E_5001.
- H(+) + L-ornithinium(1+) <=> putrescine + CO(2) in the intracellular. L-ornithine carboxy-lyase (putrescine-forming) (EC 4.1.1.17), encoded by T1E_5139.